One subsystem of SRR9206021.asm1 (Gibbons-Lab/2021_microbiome_course_data), a genome-scale metabolic model of an organism or community that the file does not name: 5 reactions and 4 genes.
The model file names no subsystems; reactions are grouped by the subsystem or pathway that their identifiers have in BiGG, VMH, KEGG or MetaCyc, so a group may be only a fragment of its pathway.

1. Alpha-glucuronidase, de-branching xylan
   H2O + Xylan (4 backbone units, 1 glcur side chain) <=> D-Glucuronate + Xylotetraose  (cytosol)
   Genes: k141_157_42

2. Exo-xylosidase
   3 H2O + Xylotetraose <=> 4 D-Xylose  (cytosol)
   Genes: k141_125_164 or k141_91_11

3. Exo-xylosidase
   2 H2O + Xylotriose <=> 3 D-Xylose  (cytosol)
   Genes: k141_125_164 or k141_91_11

4. Exo-xylosidase
   H2O + Xylobiose <=> 2 D-Xylose  (cytosol)
   Genes: k141_125_164 or k141_91_11

5. Xylanase (endo-acting) (extracellular)
   H2O + Xylan (8 backbone units, 2 glcur side chain) => 2 Xylan (4 backbone units, 1 glcur side chain)  (extracellular space)
   Genes: k141_157_40

Genes: k141_157_42, k141_125_164, k141_91_11, k141_157_40

Subsystem: Xylan Metabolism